Hyphomicrobium-nitrativorans (paromita98/RECONSTRUCTION-OF-GENOME-SCALE-METABOLIC-MODEL): trans-caffeate degradation (aerobic)
Organism: Hyphomicrobium nitrativorans
8 reactions.

reaction | equation | compartment | EC | gene rule | PMID
rxn01182_c0: 4-Coumarate:CoA ligase (AMP-forming) | ATP + CoA + 4-Coumarate → H+ + AMP + PPi + 4-Coumaroyl-CoA | cytosol | 6.2.1.12 | - | -
rxn01427_c0: Caffeate:CoA ligase (AMP-forming) | ATP + CoA + Caffeate → H+ + AMP + PPi + Caffeoyl-CoA | cytosol | 6.2.1.12 | - | -
rxn01571_c0: Ferulate:CoA ligase (AMP-forming) | ATP + CoA + Ferulate → H+ + AMP + PPi + Feruloyl-CoA | cytosol | 6.2.1.34 | - | -
rxn01590_c0: Sinapate:CoA ligase (AMP-forming) | ATP + CoA + Sinapate → H+ + AMP + PPi + Sinapoyl-CoA | cytosol | 6.2.1.12 | - | -
rxn01613_c0: trans-Cinnamate:CoA ligase (AMP-forming) | ATP + CoA + (E)-Cinnamate → H+ + AMP + PPi + Cinnamoyl-CoA | cytosol | 6.2.1.12 | - | -
rxn03969_c0: vanillin:NAD oxidoreductase | H2O + NAD + Vanillin → 2 H+ + NADH + Vanillate | cytosol | 1.2.1.67 | - | -
rxn04437_c0: 4-coumarate:CoA ligase (AMP-forming) | ATP + CoA + 5-Hydroxyferulate → AMP + PPi + 5-Hydroxyferuloyl-CoA | cytosol | 6.2.1.12 | - | -
rxn12681_c0: Vanillin: NAD oxidoreductase (34dhbald) | H2O + NAD + Protocatechualdehyde ⇌ H+ + NADH + Protocatechuate | cytosol | 1.2.1.67 | - | -